Pathway: Nucleotide metabolism - Streptococcus troglodytae
KEGG pathway strg01232
Organism: Streptococcus troglodytae (Prokaryotes > Bacteria > Bacilli > Streptococcus)
Projected from a reference pathway through KEGG orthologs, so not all of it need apply to this organism.
Class: Pathway map

## Guanine ribonucleotide biosynthesis, IMP => GDP,GTP (module M00050, partly present)
(1) IMP => Xanthosine 5'-phosphate. IMP + NAD+ + H2O <=> Xanthosine 5'-phosphate + NADH + H+ (R01130, EC 1.1.1.205). Catalysed by IMP dehydrogenase: guaB (SRT_20740).
(2) Xanthosine 5'-phosphate => GMP. ATP + Xanthosine 5'-phosphate + Ammonia <=> AMP + Diphosphate + GMP (R01230, EC 6.3.5.2). Catalysed by GMP synthase (glutamine-hydrolysing): SRT_08250, guaA (SRT_09680). Alternatively: ATP + Xanthosine 5'-phosphate + L-Glutamine + H2O <=> AMP + Diphosphate + GMP + L-Glutamate (R01231, EC 6.3.5.2). Catalysed by GMP synthase (glutamine-hydrolysing): SRT_08250, guaA.
(3) GMP <=> GDP. ATP + GMP <=> ADP + GDP (R00332, EC 2.7.4.8). Catalysed by guanylate kinase: kguA (SRT_16400).
(4) GDP <=> GTP. Reaction R00330. No gene is listed for this step.

## Deoxyribonucleotide biosynthesis, ADP/GDP/CDP/UDP => dATP/dGTP/dCTP/dUTP (module M00053, partly present)
(1) ADP => dADP. dADP + Thioredoxin disulfide + H2O <=> Thioredoxin + ADP (R02017, EC 1.17.4.1). Catalysed by ribonucleoside-diphosphate reductase alpha chain: SRT_14560; ribonucleoside-diphosphate reductase beta chain: nrdF (SRT_14580).
(2) dADP <=> dATP. Reaction R01137. No gene is listed for this step.
(3) New starting compound: GDP => dGDP. dGDP + Thioredoxin disulfide + H2O <=> GDP + Thioredoxin (R02019, EC 1.17.4.1). Catalysed by ribonucleoside-diphosphate reductase alpha chain: SRT_14560; ribonucleoside-diphosphate reductase beta chain: nrdF.
(4) dGDP <=> dGTP. Reaction R01857. No gene is listed for this step.
(5) New starting compound: CDP => dCDP. dCDP + Thioredoxin disulfide + H2O <=> Thioredoxin + CDP (R02024, EC 1.17.4.1). Catalysed by ribonucleoside-diphosphate reductase alpha chain: SRT_14560; ribonucleoside-diphosphate reductase beta chain: nrdF.
(6) dCDP <=> dCTP. Reaction R02326. No gene is listed for this step.
(7) New starting compound: UDP <=> dUDP. dUDP + Thioredoxin disulfide + H2O <=> Thioredoxin + UDP (R02018, EC 1.17.4.1). Catalysed by ribonucleoside-diphosphate reductase alpha chain: SRT_14560; ribonucleoside-diphosphate reductase beta chain: nrdF.
(8) dUDP <=> dUTP. Reaction R02331. No gene is listed for this step.

## Pyrimidine deoxyribonucleotide biosynthesis, UDP => dTTP (module M00938, partly present)
(1) UDP <=> dUDP. Reaction R02018 (SRT_14560, nrdF), as in step 7 of module M00053.
(2) dUDP <=> dUTP. Reaction R02331. No gene is listed for this step.
(3) dUTP => dUMP. dUTP + H2O <=> dUMP + Diphosphate (R02100, EC 3.6.1.23). Catalysed by dUTP diphosphatase: SRT_17820.
(4) dUMP => dTMP. dUMP + 5,10-Methylenetetrahydrofolate <=> Dihydrofolate + dTMP (R02101, EC 2.1.1.45). Catalysed by thymidylate synthase: thyA (SRT_11500).
(5) dTMP => dTDP. ATP + dTMP <=> ADP + dTDP (R02094, EC 2.7.4.9). Catalysed by dTMP kinase: kthY (SRT_04700).
(6) dTDP <=> dTTP. Reaction R02093. No gene is listed for this step.

## Adenine ribonucleotide biosynthesis, IMP => ADP,ATP (module M00049, partly present)
(1) IMP => N6-(1,2-Dicarboxyethyl)-AMP. GTP + IMP + L-Aspartate <=> GDP + Orthophosphate + N6-(1,2-Dicarboxyethyl)-AMP (R01135, EC 6.3.4.4). Catalysed by adenylosuccinate synthase: purA (SRT_18490).
(2) N6-(1,2-Dicarboxyethyl)-AMP => AMP. N6-(1,2-Dicarboxyethyl)-AMP <=> Fumarate + AMP (R01083, EC 4.3.2.2). Catalysed by adenylosuccinate lyase: SRT_00640.
(3) AMP <=> ADP. ATP + AMP <=> 2 ADP (R00127, EC 2.7.4.3). Catalysed by adenylate kinase: adk (SRT_18890).
(4) ADP <=> ATP. Reaction R00331. No gene is listed for this step.

## Pyrimidine ribonucleotide biosynthesis, UMP => UDP/UTP,CDP/CTP (module M00052, partly present)
(1) UMP <=> UDP. ATP + UMP <=> ADP + UDP (R00158, EC 2.7.4.22). Catalysed by uridylate kinase: pyrH (SRT_05040).
(2) UDP <=> UTP. Reaction R00156. No gene is listed for this step.
(3) UTP => CTP. ATP + UTP + Ammonia <=> ADP + Orthophosphate + CTP (R00571, EC 6.3.4.2). Catalysed by CTP synthase: pyrG (SRT_01050). Alternatively: ATP + UTP + L-Glutamine + H2O <=> ADP + Orthophosphate + CTP + L-Glutamate (R00573, EC 6.3.4.2). Catalysed by CTP synthase: pyrG.
(4) CTP <=> CDP. Reaction R00570. No gene is listed for this step.

## Further reactions
- Adenosine => Inosine. Adenosine + H2O <=> Inosine + Ammonia (R01560, EC 3.5.4.4). Catalysed by adenosine deaminase: add (SRT_07630).
- Inosine <=> Hypoxanthine. Inosine + Orthophosphate <=> Hypoxanthine + alpha-D-Ribose 1-phosphate (R01863, EC 2.4.2.1). Catalysed by purine-nucleoside phosphorylase: punA (SRT_08240); purine-nucleoside phosphorylase: deoD (SRT_08260).
- Guanosine <=> Guanine. Guanosine + Orthophosphate <=> Guanine + alpha-D-Ribose 1-phosphate (R02147, EC 2.4.2.1). Catalysed by purine-nucleoside phosphorylase: punA; purine-nucleoside phosphorylase: deoD.
- Adenine <=> AMP. AMP + Diphosphate <=> Adenine + 5-Phospho-alpha-D-ribose 1-diphosphate (R00190, EC 2.4.2.7). Catalysed by adenine phosphoribosyltransferase: aptA (SRT_06500).
- Hypoxanthine => IMP. IMP + Diphosphate <=> Hypoxanthine + 5-Phospho-alpha-D-ribose 1-diphosphate (R01132, EC 2.4.2.8). Catalysed by hypoxanthine phosphoribosyltransferase: hprT (SRT_00130).
- Deoxyguanosine <=> Guanine. Deoxyguanosine + Orthophosphate <=> Guanine + 2-Deoxy-D-ribose 1-phosphate (R01969, EC 2.4.2.1). Catalysed by purine-nucleoside phosphorylase: punA; purine-nucleoside phosphorylase: deoD.
- Guanine => GMP. GMP + Diphosphate <=> Guanine + 5-Phospho-alpha-D-ribose 1-diphosphate (R01229, EC 2.4.2.8). Catalysed by hypoxanthine phosphoribosyltransferase: hprT.
- dGMP <=> dGDP. ATP + dGMP <=> ADP + dGDP (R02090, EC 2.7.4.8). Catalysed by guanylate kinase: kguA.
- Uracil => UMP. UMP + Diphosphate <=> Uracil + 5-Phospho-alpha-D-ribose 1-diphosphate (R00966, EC 2.4.2.9). Catalysed by uracil phosphoribosyltransferase: upp (SRT_04600); pyrimidine operon attenuation protein / uracil phosphoribosyltransferase: pyrR (SRT_12890).
- UMP => Uridine. UMP + H2O <=> Uridine + Orthophosphate (R00963, EC 3.1.3.-). Catalysed by pyrimidine 5'-nucleotidase: SRT_08100.
- Uridine => UMP. ATP + Uridine <=> ADP + UMP (R00964, EC 2.7.1.48). Catalysed by uridine kinase: urk (SRT_07230).
- Uridine => UMP. GTP + Uridine <=> GDP + UMP (R00968, EC 2.7.1.48). Catalysed by uridine kinase: urk.
- Uridine <=> Uracil. Uridine + Orthophosphate <=> Uracil + alpha-D-Ribose 1-phosphate (R01876, EC 2.4.2.2). Catalysed by pyrimidine-nucleoside phosphorylase: SRT_09150.
- CMP => Cytidine. CMP + H2O <=> Cytidine + Orthophosphate (R00511, EC 3.1.3.-). Catalysed by pyrimidine 5'-nucleotidase: SRT_08100.
- Cytidine => CMP. ATP + Cytidine <=> ADP + CMP (R00513, EC 2.7.1.48). Catalysed by uridine kinase: urk.
- CMP <=> CDP. ATP + CMP <=> ADP + CDP (R00512, EC 2.7.4.25). Catalysed by CMP/dCMP kinase: cmk (SRT_14290).
- Cytidine => CMP. GTP + Cytidine <=> GDP + CMP (R00517, EC 2.7.1.48). Catalysed by uridine kinase: urk.
- Cytidine => Uridine. Cytidine + H2O <=> Uridine + Ammonia (R01878, EC 3.5.4.5). Catalysed by cytidine deaminase: cdd (SRT_09170).
- Cytidine <=> Cytosine. Cytidine + Orthophosphate <=> Cytosine + alpha-D-Ribose 1-phosphate (R02296, EC 2.4.2.2). Catalysed by pyrimidine-nucleoside phosphorylase: SRT_09150.
- dCMP => dUMP. dCMP + H2O <=> dUMP + Ammonia (R01663, EC 3.5.4.12). Catalysed by dCMP deaminase: comEB (SRT_03060).
- dUMP => dUDP. ATP + dUMP <=> ADP + dUDP (R02098, EC 2.7.4.9). Catalysed by dTMP kinase: kthY.
- dUMP => Deoxyuridine. dUMP + H2O <=> Deoxyuridine + Orthophosphate (R02102, EC 3.1.3.-). Catalysed by pyrimidine 5'-nucleotidase: SRT_08100.
- Deoxyuridine => dUMP. ATP + Deoxyuridine <=> ADP + dUMP (R02099, EC 2.7.1.21). Catalysed by thymidine kinase: kitH (SRT_09510).
- dCMP => Deoxycytidine. dCMP + H2O <=> Deoxycytidine + Orthophosphate (R01664, EC 3.1.3.-). Catalysed by pyrimidine 5'-nucleotidase: SRT_08100.
- dCMP <=> dCDP. ATP + dCMP <=> ADP + dCDP (R01665, EC 2.7.4.25). Catalysed by CMP/dCMP kinase: cmk.
- Deoxycytidine => Deoxyuridine. Deoxycytidine + H2O <=> Deoxyuridine + Ammonia (R02485, EC 3.5.4.5). Catalysed by cytidine deaminase: cdd.
- dTMP => Thymidine. dTMP + H2O <=> Thymidine + Orthophosphate (R01569, EC 3.1.3.-). Catalysed by pyrimidine 5'-nucleotidase: SRT_08100.
- Thymidine => dTMP. ATP + Thymidine <=> ADP + dTMP (R01567, EC 2.7.1.21). Catalysed by thymidine kinase: kitH.
- Thymidine <=> Thymine. Thymidine + Orthophosphate <=> Thymine + 2-Deoxy-D-ribose 1-phosphate (R01570, EC 2.4.2.2). Catalysed by pyrimidine-nucleoside phosphorylase: SRT_09150.
- Adenosine <=> Adenine. Adenosine + Orthophosphate <=> Adenine + alpha-D-Ribose 1-phosphate (R01561, EC 2.4.2.1). Catalysed by purine-nucleoside phosphorylase: punA; purine-nucleoside phosphorylase: deoD.
- Xanthine => Xanthosine 5'-phosphate. Xanthosine 5'-phosphate + Diphosphate <=> Xanthine + 5-Phospho-alpha-D-ribose 1-diphosphate (R02142, EC 2.4.2.8). Catalysed by hypoxanthine phosphoribosyltransferase: hprT.
- Xanthosine <=> Xanthine. Xanthosine + Orthophosphate <=> Xanthine + alpha-D-Ribose 1-phosphate (R02297, EC 2.4.2.1). Catalysed by purine-nucleoside phosphorylase: punA; purine-nucleoside phosphorylase: deoD.
- ATP => dATP. ATP + Formate <=> dATP + CO2 + H2O (R11634, EC 1.1.98.6). Catalysed by ribonucleoside-triphosphate reductase (formate): nrdD (SRT_19990).
- GTP => dGTP. GTP + Formate <=> dGTP + CO2 + H2O (R11633, EC 1.1.98.6). Catalysed by ribonucleoside-triphosphate reductase (formate): nrdD.
- UTP => dUTP. UTP + Formate <=> dUTP + CO2 + H2O (R11635, EC 1.1.98.6). Catalysed by ribonucleoside-triphosphate reductase (formate): nrdD.
- CTP => dCTP. CTP + Formate <=> dCTP + CO2 + H2O (R11636, EC 1.1.98.6). Catalysed by ribonucleoside-triphosphate reductase (formate): nrdD.
- XTP => Xanthosine 5'-phosphate. XTP + H2O <=> Xanthosine 5'-phosphate + Diphosphate (R02720, EC 3.6.1.66). Catalysed by XTP/dITP diphosphohydrolase: SRT_04100.
- dITP => 2'-Deoxyinosine 5'-phosphate. dITP + H2O <=> 2'-Deoxyinosine 5'-phosphate + Diphosphate (R03531, EC 3.6.1.66). Catalysed by XTP/dITP diphosphohydrolase: SRT_04100.
- Deoxyinosine <=> Hypoxanthine. Deoxyinosine + Orthophosphate <=> Hypoxanthine + 2-Deoxy-D-ribose 1-phosphate (R02748, EC 2.4.2.1). Catalysed by purine-nucleoside phosphorylase: punA; purine-nucleoside phosphorylase: deoD.
- dAMP <=> dADP. ATP + dAMP <=> ADP + dADP (R01547, EC 2.7.4.3). Catalysed by adenylate kinase: adk.
- Deoxyadenosine => Deoxyinosine. Deoxyadenosine + H2O <=> Deoxyinosine + Ammonia (R02556, EC 3.5.4.4). Catalysed by adenosine deaminase: add.
- Deoxyadenosine <=> Adenine. Deoxyadenosine + Orthophosphate <=> Adenine + 2-Deoxy-D-ribose 1-phosphate (R02557, EC 2.4.2.1). Catalysed by purine-nucleoside phosphorylase: punA; purine-nucleoside phosphorylase: deoD.
